Generic genome-scale metabolic model of Homo sapiens (QuantitativeBiology/ai-hackathon-humangem): Fatty acid metabolism
Organism: Homo sapiens
44 reactions and 10 genes.

- H+ + mead acid + NADPH + O2 -> H2O + NADP+ + 19-hydroxy-(5Z,8Z,11Z)-eicosatrienoate in the endoplasmic reticulum. mead acid (omega-1)-hydroxylase (EC 1.14.14.1), encoded by CYP2E1. PMID 18577768.
- EPA + H+ + NADPH + O2 -> H2O + NADP+ + 19-hydroxy-(5Z,8Z,11Z,14Z,17Z)-eicosapentaenoate in the endoplasmic reticulum. eicosapentaenoate (omega-1)-hydroxylase (EC 1.14.14.1), encoded by CYP2E1. PMID 18577768.
- DHA + H+ + NADPH + O2 -> H2O + NADP+ + 21-hydroxy-(4Z,7Z,10Z,13Z,16Z,19Z)-docosahexaenoate in the endoplasmic reticulum. docosahexaenoate (omega-1)-hydroxylase (EC 1.14.14.1), encoded by CYP2E1. PMID 18577768.
- H+ + lauric acid + NADPH + O2 -> H2O + NADP+ + 11-hydroxydodecanoate in the endoplasmic reticulum. laurate (omega-1)-hydroxylase (EC 1.14.14.1), encoded by CYP2E1. PMID 10553002.
- H2O + hexadecenal + NAD+ -> 2 H+ + NADH + (E)-hexadec-2-enoate in the endoplasmic reticulum. MAR20046 (EC 1.2.1.3), encoded by ALDH3A2.
- H2O + hexadecenal + NAD+ -> 2 H+ + NADH + (E)-hexadec-2-enoate in the cytosol. MAR20047 (EC 1.2.1.3), encoded by ALDH3A2.
- 2 H+ + NADH + palmitate -> H2O + hexadecanal + NAD+ in the endoplasmic reticulum. MAR20048 (EC 1.2.1.48), encoded by ALDH3A2.
- H2O + NAD+ + 22-oxodocosanoate -> 2 H+ + NADH + docosanedioic acid in the endoplasmic reticulum. MAR20049 (EC 1.2.1.-), encoded by ALDH3A2.
- H2O + NAD+ + 22-oxodocosanoate -> 2 H+ + NADH + docosanedioic acid in the cytosol. MAR20050 (EC 1.2.1.-), encoded by ALDH3A2.
- 2(S)-pristanal + H2O + NAD+ -> 2 H+ + NADH + (2S)-pristanic acid in the endoplasmic reticulum. MAR20051 (EC 1.2.1.-), encoded by ALDH3A2.
- H2O + NAD+ + octadecanal -> 2 H+ + NADH + stearate in the endoplasmic reticulum. MAR20053 (EC 1.2.1.48), encoded by ALDH3A2.
- H2O + NAD+ + octadecanal -> 2 H+ + NADH + stearate in the cytosol. MAR20054 (EC 1.2.1.48), encoded by ALDH3A2.
- 2 H+ + lauric acid + NADH -> H2O + NAD+ + dodecanal in the endoplasmic reticulum. MAR20055 (EC 1.2.1.3, 1.2.1.48, 1.2.1.5), encoded by ALDH3A2.
- H2O + NAD+ + decanal -> decanoic acid + 2 H+ + NADH in the endoplasmic reticulum. MAR20057 (EC 1.2.1.3, 1.2.1.48, 1.2.1.5), encoded by ALDH3A2.
- H2O + NAD+ + decanal -> decanoic acid + 2 H+ + NADH in the cytosol. MAR20058 (EC 1.2.1.3, 1.2.1.48, 1.2.1.5), encoded by ALDH3A2.
- H2O + NAD+ + tetradecanal -> 2 H+ + myristic acid + NADH in the endoplasmic reticulum. MAR20059 (EC 1.2.1.48, 1.2.1.5), encoded by ALDH3A2.
- H+ + myristic acid + NADPH + O2 -> H2O + NADP+ + 13-hydroxytetradecanoate in the endoplasmic reticulum. myristate (omega-1)-hydroxylase (EC 1.14.14.1), encoded by CYP2E1. PMID 10553002.
- H2O + NAD+ + tetradecanal -> 2 H+ + myristic acid + NADH in the cytosol. MAR20060 (EC 1.2.1.48, 1.2.1.5), encoded by ALDH3A2.
- H2O + NAD+ + heptanal -> 2 H+ + heptylic acid + NADH in the endoplasmic reticulum. MAR20062 (EC 1.2.1.3, 1.2.1.5), encoded by ALDH3A2.
- H2O + NAD+ + heptanal -> 2 H+ + heptylic acid + NADH in the cytosol. MAR20063 (EC 1.2.1.3, 1.2.1.5), encoded by ALDH3A2.
- NAD+ + all-trans-4-hydroxyretinol -> H+ + NADH + all-trans-4-hydroxyretinal in the cytosol. MAR20067 (EC 1.1.1.1), encoded by ADH1B.
- H2O + N-(5Z,8Z,11Z,14Z-eicosatetraenoyl)-sphinganine -> arachidonate + sphinganine in the endoplasmic reticulum. MAR20073 (EC 3.5.1.23), encoded by ACER3.
- H2O + N-(5Z,8Z,11Z,14Z-eicosatetraenoyl)-sphinganine -> arachidonate + sphinganine in the Golgi apparatus. MAR20074 (EC 3.5.1.23), encoded by ACER3.
- H2O + N-(5Z,8Z,11Z,14Z-eicosatetraenoyl)-(4R)-hydroxysphinganine -> arachidonate + phytosphingosine in the endoplasmic reticulum. MAR20075 (EC 3.5.1.23), encoded by ACER3.
- H2O + N-(5Z,8Z,11Z,14Z-eicosatetraenoyl)-(4R)-hydroxysphinganine -> arachidonate + phytosphingosine in the Golgi apparatus. MAR20076 (EC 3.5.1.23), encoded by ACER3.
- H2O + N-(11Z-eicosenoyl)-sphing-4-enine -> cis-gondoic acid + sphingosine in the endoplasmic reticulum. MAR20077 (EC 3.5.1.23), encoded by ACER3.
- H2O + N-(11Z-eicosenoyl)-sphing-4-enine -> cis-gondoic acid + sphingosine in the Golgi apparatus. MAR20078 (EC 3.5.1.23), encoded by ACER3.
- H2O + N-(11Z-eicosenoyl)-sphinganine -> cis-gondoic acid + sphinganine in the endoplasmic reticulum. MAR20079 (EC 3.5.1.23), encoded by ACER3.
- H2O + N-(11Z-eicosenoyl)-sphinganine -> cis-gondoic acid + sphinganine in the Golgi apparatus. MAR20080 (EC 3.5.1.23), encoded by ACER3.
- H2O + N-(11Z-eicosenoyl)-(4R)-hydroxysphinganine -> cis-gondoic acid + phytosphingosine in the endoplasmic reticulum. MAR20081 (EC 3.5.1.23), encoded by ACER3.
- H2O + N-(11Z-eicosenoyl)-(4R)-hydroxysphinganine -> cis-gondoic acid + phytosphingosine in the Golgi apparatus. MAR20082 (EC 3.5.1.23), encoded by ACER3.
- H2O + N-(9Z-octadecenoyl)-sphing-4-enine -> oleate + sphingosine in the endoplasmic reticulum. MAR20083 (EC 3.5.1.23), encoded by ACER3.
- H2O + N-(9Z-octadecenoyl)-sphing-4-enine -> elaidate + sphingosine in the Golgi apparatus. MAR20084 (EC 3.5.1.23), encoded by ACER3.
- H2O + N-(9Z-octadecenoyl)-sphinganine -> oleate + sphinganine in the endoplasmic reticulum. MAR20085 (EC 3.5.1.23), encoded by ACER3.
- H2O + N-(9Z-octadecenoyl)-sphinganine -> elaidate + sphinganine in the Golgi apparatus. MAR20086 (EC 3.5.1.23), encoded by ACER3.
- H2O + N-(9Z-octadecenoyl)-(4R)-hydroxysphinganine -> oleate + phytosphingosine in the endoplasmic reticulum. MAR20087 (EC 3.5.1.23), encoded by ACER3.
- H2O + N-(9Z-octadecenoyl)-(4R)-hydroxysphinganine -> elaidate + phytosphingosine in the Golgi apparatus. MAR20088 (EC 3.5.1.23), encoded by ACER3.
- H2O + Palmitoylethanolamide -> ethanolamine + palmitate in the cytosol. MAR20093 (EC 3.5.1.60, 3.5.1.99), encoded by NAAA.
- 2 H+ + NADH + palmitate -> H2O + hexadecanal + NAD+ in the cytosol. MAR20016 (EC 1.2.1.48), encoded by ALDH3B2 or ALDH3B2 or ALDH3B1 or ALDH3A2.
- H2O + C12:0-Ethanolamide, Didecanoyl Ethanolamide -> ethanolamine + lauric acid in the cytosol. MAR20094 (EC 3.5.1.99), encoded by NAAA.
- 2 H+ + lauric acid + NADH -> H2O + NAD+ + dodecanal in the cytosol. MAR20056 (EC 1.2.1.3, 1.2.1.48, 1.2.1.5), encoded by ALDH3A2.
- H2O + C14:0-Ethanolamide, Tetradecanoyl Ethanolamide -> ethanolamine + myristic acid in the cytosol. MAR20095 (EC 3.5.1.99), encoded by NAAA.
- H2O + N-hexadecanoylsphing-4-enine -> palmitate + sphingosine in the cytosol. MAR20096 (EC 3.5.1.23), encoded by ASAH1 or NAAA or ACER2 or ASAH2.
- H2O + N-dodecanoylsphing-4-enine -> lauric acid + sphingosine in the cytosol. MAR20097 (EC 3.5.1.23), encoded by ASAH1 or NAAA or ACER2 or ASAH2.

Genes: ALDH3B2, ALDH3B1, ALDH3A2, CYP2E1, ADH1B, ACER3, NAAA, ASAH1, ACER2, ASAH2